Glycine and Serine Metabolism in an organism or community that the file does not name
Subsystem of Empty model structure (qLSLab/integrate), a genome-scale metabolic model of an organism or community that the file does not name. It holds 5 reactions and 6 genes.
The model file names no subsystems; reactions are grouped by the subsystem or pathway that their identifiers have in BiGG, VMH, KEGG or MetaCyc, so a group may be only a fragment of its pathway.

1. PHGDH (PGCD), EC 1.1.1.95
   3phosphoDglyceratec + NADc ⇌ 3phosphonooxypyruvatec + Hc + NADHc  (cytosol)
   Genes: G_ENSG00000092621 [HGNC:8923]

2. PSAT1 (PSERT), EC 2.6.1.52
   3phosphonooxypyruvatec + glutamatec ⇌ AKGc + 3phosphoserinec  (cytosol)
   Genes: G_ENSG00000135069 [HGNC:19129]

3. PSPH (PSP_L), EC 3.1.3.3
   H2Oc + 3phosphoserinec → Pic + serinec  (cytosol)
   Genes: G_ENSG00000146733 [HGNC:9577]

4. cSHMT (GHMT2r), EC 2.1.2.1
   serinec + THFc ⇌ glycinec + H2Oc + 5_10methyleneTHFc  (cytosol)
   Genes: G_ENSG00000176974 [HGNC:10850]

5. SDS (SERD_L), EC 4.3.1.15, 4.3.1.17, 4.3.1.19
   serinec → NH3c + pyruvatec  (cytosol)
   Genes: G_ENSG00000135094 [HGNC:10691] or G_ENSG00000139410 [HGNC:30404]